One subsystem of Latilactobacillus_curvatus_ELA204092_testmultiplegenomes (TheMEMOLab/SalmonMicrobialGenomeAtlas_SMGA), a genome-scale metabolic model of Latilactobacillus curvatus: 13 reactions and 3 genes.

1. acetyl-CoA C-acyltransferase (butanoyl-CoA) (r), EC 2.3.1.16, 2.3.1.9
   Acetyl-CoA + Butanoyl-CoA <-> 3-Oxohexanoyl-CoA + CoA  (cytosol)
   Genes: Latilactobacillus_curvatus_ELA204092__testmultiplegenomes.RAST.CDS.57 or Latilactobacillus_curvatus_ELA204092__testmultiplegenomes.RAST.CDS.57

2. acetyl-CoA C-acyltransferase (hexanoyl-CoA) (r), EC 2.3.1.9
   Acetyl-CoA + Hexanoyl-CoA (n-C6:0CoA) <-> 3-Oxooctanoyl-CoA + CoA  (cytosol)
   Genes: Latilactobacillus_curvatus_ELA204092__testmultiplegenomes.RAST.CDS.57

3. acetyl-CoA C-acyltransferase (octanoyl-CoA) (r), EC 2.3.1.16, 2.3.1.9
   Acetyl-CoA + Octanoyl-CoA (n-C8:0CoA) <-> 3-Oxodecanoyl-CoA + CoA  (cytosol)
   Genes: Latilactobacillus_curvatus_ELA204092__testmultiplegenomes.RAST.CDS.57 or Latilactobacillus_curvatus_ELA204092__testmultiplegenomes.RAST.CDS.57

4. acetyl-CoA C-acyltransferase (decanoyl-CoA) (r), EC 2.3.1.9
   Acetyl-CoA + Decanoyl-CoA (n-C10:0CoA) <-> 3-Oxododecanoyl-CoA + CoA  (cytosol)
   Genes: Latilactobacillus_curvatus_ELA204092__testmultiplegenomes.RAST.CDS.57 or Latilactobacillus_curvatus_ELA204092__testmultiplegenomes.RAST.CDS.57

5. acetyl-CoA C-acyltransferase (dodecanoyl-CoA) (r), EC 2.3.1.16, 2.3.1.9
   Acetyl-CoA + Dodecanoyl-CoA (n-C12:0CoA) <-> 3-Oxotetradecanoyl-CoA + CoA  (cytosol)
   Genes: Latilactobacillus_curvatus_ELA204092__testmultiplegenomes.RAST.CDS.57 or Latilactobacillus_curvatus_ELA204092__testmultiplegenomes.RAST.CDS.57

6. acetyl-CoA C-acyltransferase (tetradecanoyl-CoA) (r), EC 2.3.1.155, 2.3.1.16, 2.3.1.9
   Acetyl-CoA + Tetradecanoyl-CoA (n-C14:0CoA) <-> 3-oxopalmitoyl-CoA(4-) + CoA  (cytosol)
   Genes: Latilactobacillus_curvatus_ELA204092__testmultiplegenomes.RAST.CDS.57

7. Acetyl Coenzyme A Carboxylase, EC 6.4.1.2
   Acetyl-CoA + ATP + Bicarbonate -> ADP + H+ + Malonyl-CoA + phosphate  (cytosol)

8. Malonyl Coenzyme A-Acp Transacylase, EC 2.3.1.-, 2.3.1.0, 2.3.1.39
   acyl carrier protein + Malonyl-CoA <-> CoA + Malonyl-[acyl-carrier protein]  (cytosol)
   Genes: Latilactobacillus_curvatus_ELA204092__testmultiplegenomes.RAST.CDS.1478

9. Fatty-Acyl-Acp Hydrolase
   Dodecanoyl-ACP (n-C12:0ACP) + H2O <-> acyl carrier protein + laurate + H+  (cytosol)
   Genes: Latilactobacillus_curvatus_ELA204092__testmultiplegenomes.RAST.CDS.620

10. Acetyl Coenzyme A Acp Transacylase, EC 2.3.1.-, 2.3.1.179, 2.3.1.180
   acyl carrier protein + Acetyl-CoA <-> Acetyl-ACP + CoA  (cytosol)
   Genes: Latilactobacillus_curvatus_ELA204092__testmultiplegenomes.RAST.CDS.1478

11. Fatty-Acyl-Acp Hydrolase
   H2O + Palmitoyl-ACP (n-C16:0ACP) <-> acyl carrier protein + H+ + Hexadecanoate (n-C16:0)  (cytosol)
   Genes: Latilactobacillus_curvatus_ELA204092__testmultiplegenomes.RAST.CDS.620

12. fatty-acyl-ACP hydrolase
   Decanoyl-ACP (n-C10:0ACP) + H2O <-> acyl carrier protein + caprate + H+  (cytosol)
   Genes: Latilactobacillus_curvatus_ELA204092__testmultiplegenomes.RAST.CDS.620

13. fatty-acyl-ACP hydrolase, EC 3.1.2.21
   H2O + Octanoyl-ACP (n-C8:0ACP) -> acyl carrier protein + H+ + octanoate (n-C8:0)  (cytosol)
   Genes: Latilactobacillus_curvatus_ELA204092__testmultiplegenomes.RAST.CDS.620

Subsystem: Fatty acid oxidation